Path2Models BMID000000142077: Phenylalanine, tyrosine and tryptophan biosynthesis
Organism: Clostridium saccharoperbutylacetonicum N1-4(HMT)
29 reactions and 26 genes.
The model assigns no subsystems; reactions are grouped by the KEGG pathway of their KEGG reaction, so a group may be only a fragment of its pathway. Arrows are two-way because the pipeline did not curate directions.

reaction | equation | compartment | EC | gene rule | PMID
MNXR5139_i: L-serine hydro-lyase [adding 1-C-(indol-3-yl)glycerol 3-phosphate; L-tryptophan and glyceraldehyde-3-phosphate-forming] | H2O + D-glyceraldehyde 3-phosphate + L-tryptophan zwitterion <-> L-serine + (1S,2R)-1-C-(indol-3-yl)glycerol 3-phosphate(2-) | intracellular | 4.2.1.20 | Cspa_c30540 or Cspa_c30550 | -
MNXR5141_i: (1S,2R)-1-C-(indol-3-yl)glycerol 3-phosphate D-glyceraldehyde-3-phosphate-lyase | indole + D-glyceraldehyde 3-phosphate <-> (1S,2R)-1-C-(indol-3-yl)glycerol 3-phosphate(2-) | intracellular | 4.1.2.8, 4.2.1.20 | Cspa_c30550 | -
MNXR3091_i: 1-(2-Carboxyphenylamino)-1-deoxy-D-ribulose-5-phosphate carboxy-lyase(cyclizing) | H(+) + 1-(2-carboxylatophenylamino)-1-deoxy-D-ribulose 5-phosphate(3-) <-> CO(2) + H2O + (1S,2R)-1-C-(indol-3-yl)glycerol 3-phosphate(2-) | intracellular | 4.1.1.48 | Cspa_c30520 | -
MNXR4404_i: prephenate hydro-lyase (decarboxylating; phenylpyruvate-forming) | H(+) + prephenate <-> CO(2) + H2O + keto-phenylpyruvate | intracellular | 1.3.1.12, 4.2.1.51, 4.2.1.91 | Cspa_c53060 | -
MNXR8552_i: L-arogenate hydro-lyase (decarboxylating; L-phenylalanine-forming) | H(+) + L-arogenate(1-) <-> CO(2) + H2O + L-phenylalanine | intracellular | 4.2.1.51, 4.2.1.91 | Cspa_c53060 | -
MNXR4402_i: Prephenate:NAD+ oxidoreductase(decarboxylating) | prephenate + NAD(+) <-> NADH(2-) + CO(2) + 3-(4-hydroxyphenyl)pyruvate | intracellular | 1.3.1.12, 1.3.1.43, 1.3.1.52 | Cspa_c53020 | -
MNXR32524_i: L-tyrosine:2-oxoglutarate aminotransferase | 2-oxoglutarate + L-tyrosine zwitterion <-> 3-(4-hydroxyphenyl)pyruvate + L-glutamate | intracellular | 2.6.1.1, 2.6.1.5, 2.6.1.57, 2.6.1.9 | Cspa_c35220 or Cspa_c45970 or Cspa_c14220 or Cspa_c15350 or Cspa_c33730 | -
MNXR4403_i: Prephenate:NADP+ oxidoreductase(decarboxylating) | CO(2) + 3-(4-hydroxyphenyl)pyruvate + NADPH <-> NADP(+) + prephenate | intracellular | 1.3.1.13, 1.3.1.43 | Cspa_c53020 | -
MNXR55917_i: Shikimate:NADP+ 3-oxidoreductase | H(+) + NADPH + 3-Dehydroshikimate <-> NADP(+) + shikimate | intracellular | 1.1.1.25, 1.1.1.282 | Cspa_c52890 or Cspa_c52920 or Cspa_c53050 | -
MNXR4842_i: ATP:shikimate 3-phosphotransferase | H(+) + 3-phosphoshikimate + ADP <-> ATP + shikimate | intracellular | 2.7.1.71 | Cspa_c53040 | -
MNXR59365_i: Shikimate:pyrroloquinoline-quinone 3-oxidoreductase | 3-Dehydroshikimate + pyrroloquinoline quinol(3-) <-> pyrroloquinoline quinone + shikimate | intracellular | 1.1.5.8, 1.1.99.25 | Cspa_c52890 or Cspa_c52920 or Cspa_c53050 | -
MNXR56274_i: shikimate:NAD+ 3-oxidoreductase | H(+) + NADH(2-) + 3-Dehydroshikimate <-> shikimate + NAD(+) | intracellular | 1.1.1.-, 1.1.1.25, 1.1.1.282 | Cspa_c52890 or Cspa_c52920 or Cspa_c53050 | -
MNXR7121_i: L-phenylalanine:NAD+ oxidoreductase (deaminating) | H2O + NAD(+) + L-phenylalanine <-> H(+) + NADH(2-) + NH4(+) + keto-phenylpyruvate | intracellular | 1.4.1.20, 1.4.1.9 | Cspa_c14220 or Cspa_c15350 or Cspa_c33730 or Cspa_c35220 or Cspa_c45970 | -
MNXR729_i: chorismate pyruvate-lyase (amino-accepting; anthranilate-forming) | H(+) + anthranilate + H2O + pyruvate <-> NH4(+) + chorismate(2-) | intracellular | 4.1.3.27 | Cspa_c30490 or Cspa_c30500 | -
MNXR1160_i: 5-O-(1-Carboxyvinyl)-3-phosphoshikimate phosphate-lyase (chorismate-forming) | chorismate(2-) + phosphate <-> 5-O-(1-carboxylatovinyl)-3-phosphonatoshikimate | intracellular | 4.2.3.5 | Cspa_c53070 | -
MNXR4464_i: Phosphoenolpyruvate:3-phosphoshikimate 5-O-(1-carboxyvinyl)-transferase | 3-phosphoshikimate + phosphoenolpyruvate <-> 5-O-(1-carboxylatovinyl)-3-phosphonatoshikimate + phosphate | intracellular | 2.5.1.19 | Cspa_c53080 | -
MNXR32743_i: Chorismate pyruvate-lyase (amino-accepting) | H(+) + anthranilate + pyruvate + L-glutamate <-> chorismate(2-) + L-glutamine zwitterion | intracellular | 4.1.3.27 | Cspa_c30490 or Cspa_c30500 | -
MNXR1159_i: Chorismate pyruvatemutase | chorismate(2-) <-> prephenate | intracellular | 5.4.99.5 | Cspa_c15080 or Cspa_c53060 | -
MNXR10200_i: L-Phenylalanine:oxygen oxidoreductase (deaminating) | H2O + dioxygen + L-phenylalanine <-> NH4(+) + keto-phenylpyruvate + hydrogen peroxide | intracellular | 1.4.3.2 | Cspa_c14220 or Cspa_c15350 or Cspa_c33730 or Cspa_c35220 or Cspa_c45970 | -
MNXR14134_i: L-Tyrosine:oxygen oxidoreductase (deaminating) | H(+) + H2O + dioxygen + L-tyrosine zwitterion <-> H(+) + NH4(+) + 3-(4-hydroxyphenyl)pyruvate + hydrogen peroxide | intracellular | 1.4.3.2 | Cspa_c14220 or Cspa_c15350 or Cspa_c33730 or Cspa_c35220 or Cspa_c45970 | -
MNXR18726_i: L-tyrosine:pyruvate aminotransferase | pyruvate + L-tyrosine zwitterion <-> 3-(4-hydroxyphenyl)pyruvate + L-alanine zwitterion | intracellular | 2.6.1.58 | Cspa_c14220 or Cspa_c15350 or Cspa_c33730 or Cspa_c35220 or Cspa_c45970 | -
MNXR8072_i: L-phenylalanine:pyruvate aminotransferase | pyruvate + L-phenylalanine <-> keto-phenylpyruvate + L-alanine zwitterion | intracellular | 2.6.1.58 | Cspa_c14220 or Cspa_c15350 or Cspa_c33730 or Cspa_c35220 or Cspa_c45970 | -
MNXR32168_i: L-Phenylalanine:2-oxoglutarate aminotransferase | 2-oxoglutarate + L-phenylalanine <-> keto-phenylpyruvate + L-glutamate | intracellular | 2.6.1.1, 2.6.1.24, 2.6.1.42, 2.6.1.5, 2.6.1.57, 2.6.1.58, 2.6.1.60, 2.6.1.7, 2.6.1.9 | Cspa_c14220 or Cspa_c15350 or Cspa_c33730 or Cspa_c35220 or Cspa_c45970 | -
MNXR5140_i: L-serine hydro-lyase (adding indole; L-tryptophan-forming) | H2O + L-tryptophan zwitterion <-> indole + L-serine | intracellular | 4.2.1.122, 4.2.1.20 | Cspa_c30540 or Cspa_c30550 | -
MNXR1486_i: Phosphoenolpyruvate:D-erythrose-4-phosphate C-(1-carboxyvinyl)transferase (phosphate hydrolysing, 2-carboxy-2-oxoethyl-forming) | H2O + D-erythrose 4-phosphate(2-) + phosphoenolpyruvate <-> 7-phospho-2-dehydro-3-deoxy-D-arabino-heptonate + phosphate | intracellular | 2.5.1.54, 4.1.2.15 | Cspa_c24750 or Cspa_c53030 | -
MNXR1594_i: 2-Dehydro-3-deoxy-D-arabino-heptonate 7-phosphate phosphate-lyase (cyclyzing) | (-)-3-dehydroquinate + phosphate <-> 7-phospho-2-dehydro-3-deoxy-D-arabino-heptonate | intracellular | 4.2.3.4, 4.6.1.3 | Cspa_c53090 | -
MNXR55047_i: N-(5-Phospho-D-ribosyl)anthranilate:pyrophosphate phosphoribosyl-transferase | anthranilate + 5-phosphoribosyl diphosphate <-> diphosphate(3-) + N-(5-phosphonato-beta-D-ribosyl)anthranilate | intracellular | 2.4.2.18 | Cspa_c30510 | -
MNXR4422_i: N-(5-Phospho-beta-D-ribosyl)anthranilate ketol-isomerase | N-(5-phosphonato-beta-D-ribosyl)anthranilate <-> 1-(2-carboxylatophenylamino)-1-deoxy-D-ribulose 5-phosphate(3-) | intracellular | 5.3.1.24 | Cspa_c30530 | -
MNXR55233_i: 3-Dehydroquinate hydro-lyase | H2O + 3-Dehydroshikimate <-> (-)-3-dehydroquinate | intracellular | 4.2.1.10 | Cspa_c50140 or Cspa_c52880 | -